oleate biosynthesis II (animals and fungi) in Hyphomicrobium nitrativorans
Subsystem of Hyphomicrobium-nitrativorans (paromita98/RECONSTRUCTION-OF-GENOME-SCALE-METABOLIC-MODEL), a genome-scale metabolic model of Hyphomicrobium nitrativorans. It holds 15 reactions and 1 gene.

1. Palmitoyl-CoA hydrolase (rxn00943_c0), EC 3.1.2.2
   H2O + Palmitoyl-CoA => H+ + CoA + Palmitate  (cytosol)

2. MGDG specific palmitate delta-7 desaturase  [SP:A8J015_CHLRE] (rxn06134_c0), EC 1.14.19.1
   2 H+ + O2 + strcoa + 2 Ferrocytochrome b5 => 2 H2O + Oleoyl-CoA + 2 Ferricytochrome b5  (cytosol)
   Genes: NC_022997_1_1720684_1721637

3. Oleoyl-CoA hydrolase (rxn11711_c0), EC 3.1.2.2
   H2O + Oleoyl-CoA => H+ + CoA + Oleate  (cytosol)

4. decanoyl-CoA hydrolase (rxn08439_c0), EC 3.1.2.2
   H2O + Decanoyl-CoA => H+ + CoA + Decanoate  (cytosol)

5. lauroyl-CoA hydrolase (rxn08440_c0), EC 3.1.2.2
   H2O + Lauroyl-CoA => H+ + CoA + ddca  (cytosol)

6. myristoyl-CoA hydrolase (rxn08441_c0), EC 3.1.2.2
   H2O + Myristoyl-CoA => H+ + CoA + Myristic acid  (cytosol)

7. Stearoyl-CoA hydrolase (rxn08444_c0), EC 3.1.2.2
   H2O + strcoa => H+ + CoA + ocdca  (cytosol)

8. Icosanoyl-CoA hydrolase (rxn11710_c0), EC 3.1.2.2
   H2O + Icosanoyl-CoA => 2 H+ + CoA + Arachidic acid  (cytosol)

9. Linoleoyl-CoA hydrolase (rxn11712_c0), EC 3.1.2.2
   H2O + Linoleoyl-CoA => 2 H+ + CoA + Linoleate  (cytosol)

10. rxn11713 (rxn11713_c0), EC 3.1.2.2
   H2O + alpha-Linolenoyl-CoA => 2 H+ + CoA + Linolenate  (cytosol)

11. rxn11714 (rxn11714_c0), EC 3.1.2.2
   H2O + (5Z,8Z,11Z,14Z,17Z)-Icosapentaenoyl-CoA => 2 H+ + CoA + Eicosapentaenoic acid  (cytosol)

12. rxn11715 (rxn11715_c0), EC 3.1.2.2
   H2O + (4Z,7Z,10Z,13Z,16Z,19Z)-Docosahexaenoyl-CoA => 2 H+ + CoA + Docosahexaenoic acid  (cytosol)

13. rxn11716 (rxn11716_c0), EC 3.1.2.2
   H2O + gamma-Linolenoyl-CoA => 2 H+ + CoA + Gamolenic acid  (cytosol)

14. rxn11717 (rxn11717_c0), EC 3.1.2.2
   H2O + 8,11,14-Icosatrienoyl-CoA => 2 H+ + CoA + 8,11,14-Icosatrienoate  (cytosol)

15. rxn11718 (rxn11718_c0), EC 3.1.2.2
   H2O + Arachidonyl-CoA => 2 H+ + CoA + Arachidonate  (cytosol)